A KEGG organism pathway
Organism: Parvimonas pharyngis G1604
Projected from a reference pathway through KEGG orthologs, so not all of it need apply to this organism.
Only part of this genome's gene assignments is listed here.

Reactions:
L-Glutamate => L-Glutamyl-tRNA(Glu). tRNA(Glu) + L-Glutamate + ATP <=> L-Glutamyl-tRNA(Glu) + Diphosphate + AMP (R05578, EC 6.1.1.24). Catalysed by nondiscriminating glutamyl-tRNA synthetase: gltX (ACP4DX_00845).
Malonyl-[acp] methyl ester => 3-Ketoglutaryl-[acp] methyl ester. Malonyl-[acp] methyl ester + Malonyl-[acyl-carrier protein] <=> 3-Ketoglutaryl-[acp] methyl ester + CO2 + Acyl-carrier protein (R10115, EC 2.3.1.179). Catalysed by 3-oxoacyl-[acyl-carrier-protein] synthase II: fabF (ACP4DX_01025).
Glutaryl-[acp] methyl ester => 3-Ketopimeloyl-[acp] methyl ester. Glutaryl-[acp] methyl ester + Malonyl-[acyl-carrier protein] <=> 3-Ketopimeloyl-[acp] methyl ester + CO2 + Acyl-carrier protein (R10119, EC 2.3.1.179). Catalysed by 3-oxoacyl-[acyl-carrier-protein] synthase II: fabF.
Orotate + 5-Phospho-alpha-D-ribose 1-diphosphate => Orotidine 5'-phosphate. Orotidine 5'-phosphate + Diphosphate <=> Orotate + 5-Phospho-alpha-D-ribose 1-diphosphate (R01870, EC 2.4.2.10). Catalysed by orotate phosphoribosyltransferase: pyrE (ACP4DX_00305).
Enzyme N6-(dihydrolipoyl)lysine <=> Enzyme N6-(lipoyl)lysine. Enzyme N6-(dihydrolipoyl)lysine + NAD+ <=> Enzyme N6-(lipoyl)lysine + NADH + H+ (R07618, EC 1.8.1.4). Catalysed by dihydrolipoyl dehydrogenase: lpdA (ACP4DX_02570), lpdA (ACP4DX_05405).
L-Methionine => S-Adenosyl-L-methionine. Orthophosphate + Diphosphate + S-Adenosyl-L-methionine <=> ATP + L-Methionine + H2O (R00177, EC 2.5.1.6). Catalysed by S-adenosylmethionine synthetase: metK (ACP4DX_04150).

Name of this pathway: Biosynthesis of cofactors - Parvimonas pharyngis G1604
KEGG pathway pphg01240
Class: Pathway map
